A KEGG organism pathway
Organism: Amycolatopsis sp. EV170708-02-1 (Prokaryotes > Bacteria > Actinomycetota > Amycolatopsis) (part 9 of 9)
Projected from a reference pathway through KEGG orthologs, so not all of it need apply to this organism.

[Further reactions]
  Cob(I)alamin <=> Cobamide coenzyme. ATP + Cob(I)alamin <=> Triphosphate + Cobamide coenzyme (R01492, EC 2.5.1.17). Catalysed by cob(I)alamin adenosyltransferase: cobO.
  Deoxycytidine <=> dCMP. dCMP + H2O <=> Deoxycytidine + Orthophosphate (R01664, EC 3.1.3.5). Catalysed by 5'-nucleotidase: MJQ72_42845; 5'-nucleotidase: MJQ72_13165.
  Pyridoxal <=> Pyridoxine. Pyridoxine + NADP+ <=> Pyridoxal + NADPH + H+ (R01708, EC 1.1.1.65). Catalysed by pyridoxine 4-dehydrogenase: MJQ72_19150, MJQ72_33835, MJQ72_34890.
  Pyridoxal <=> Pyridoxamine. Pyridoxamine + H2O + Oxygen <=> Pyridoxal + Ammonia + Hydrogen peroxide (R01710, EC 1.4.3.5). Catalysed by pyridoxamine 5'-phosphate oxidase: pdxH, MJQ72_41745.
  Pyridoxal <=> Pyridoxine. Pyridoxine + Oxygen <=> Pyridoxal + Hydrogen peroxide (R01711, EC 1.4.3.5). Catalysed by pyridoxamine 5'-phosphate oxidase: pdxH, MJQ72_41745.
  (R)-S-Lactoylglutathione <=> (R)-Lactate. (R)-S-Lactoylglutathione + H2O <=> Glutathione + (R)-Lactate (R01736, EC 3.1.2.6). Catalysed by hydroxyacylglutathione hydrolase: MJQ72_21230.
  O-Acetyl-L-homoserine <=> L-Homoserine. Acetyl-CoA + L-Homoserine <=> CoA + O-Acetyl-L-homoserine (R01776, EC 2.3.1.31). Catalysed by homoserine O-acetyltransferase/O-succinyltransferase: MJQ72_15925, MJQ72_19920.
  Quinate <=> 3-Dehydroquinate. Quinate + NAD+ <=> 3-Dehydroquinate + NADH + H+ (R01872, EC 1.1.1.24). Catalysed by quinate/shikimate dehydrogenase (NAD+): MJQ72_10730.
  D-Glucosamine <=> D-Glucosaminide. D-Glucosamine + D-Glucosaminide <=> D-Glucosaminide + H2O (R01966, EC 3.2.1.165). Catalysed by exo-1,4-beta-D-glucosaminidase: MJQ72_24075.
  O-Acetyl-L-homoserine <=> L-Homocysteine. O-Acetyl-L-homoserine + Thiosulfate + Thioredoxin + H+ <=> L-Homocysteine + Sulfite + Thioredoxin disulfide + Acetate (R02026). Catalysed by cystathionine gamma-synthase: MJQ72_15000; O-acetylhomoserine (thiol)-lyase: MJQ72_15920, MJQ72_29010.
  Imidazole-4-acetaldehyde <=> Imidazole-4-acetate. Imidazole-4-acetaldehyde + NAD+ + H2O <=> Imidazole-4-acetate + NADH + H+ (R04065, EC 1.2.1.3). Catalysed by aldehyde dehydrogenase (NAD+): MJQ72_07440, MJQ72_10450, MJQ72_37110.
  N-Methylhistamine <=> Methylimidazole acetaldehyde. N-Methylhistamine + H2O + Oxygen <=> Methylimidazole acetaldehyde + Ammonia + Hydrogen peroxide (R04674, EC 1.4.3.4). Catalysed by monoamine oxidase: MJQ72_00155.
  Nicotinamide-beta-riboside <=> Nicotinamide. Nicotinamide-beta-riboside + Orthophosphate <=> Nicotinamide + alpha-D-Ribose 1-phosphate (R02294, EC 2.4.2.1). Catalysed by purine-nucleoside phosphorylase: MJQ72_37005.
  Nicotinamide-beta-riboside <=> Nicotinamide D-ribonucleotide. Nicotinamide D-ribonucleotide + H2O <=> Nicotinamide-beta-riboside + Orthophosphate (R02323, EC 3.1.3.5). Catalysed by 5'-nucleotidase: MJQ72_42845; 5'-nucleotidase: MJQ72_13165.
  Nicotinamide D-ribonucleotide <=> NAD+. NAD+ + H2O <=> AMP + Nicotinamide D-ribonucleotide (R00103, EC 3.6.1.22). Catalysed by NAD+ diphosphatase: nudC.
  Nicotinamide D-ribonucleotide <=> NAD+. ATP + Nicotinamide D-ribonucleotide <=> Diphosphate + NAD+ (R00137, EC 2.7.7.18). Catalysed by nicotinate-nucleotide adenylyltransferase: nadD.
  Nicotinamide D-ribonucleotide <=> Nicotinate D-ribonucleotide. Nicotinamide D-ribonucleotide + H2O <=> Nicotinate D-ribonucleotide + Ammonia (R02322, EC 3.5.1.42). Catalysed by nicotinamide-nucleotide amidase: MJQ72_05560.
  Deoxycytidine <=> Deoxyuridine. Deoxycytidine + H2O <=> Deoxyuridine + Ammonia (R02485, EC 3.5.4.5). Catalysed by cytidine deaminase: MJQ72_37205.
  Deoxyuridine <=> dUMP. ATP + Deoxyuridine <=> ADP + dUMP (R02099, EC 2.7.1.21). Catalysed by thymidine kinase: MJQ72_08345.
  Deoxyuridine <=> dUMP. dUMP + H2O <=> Deoxyuridine + Orthophosphate (R02102, EC 3.1.3.5). Catalysed by 5'-nucleotidase: MJQ72_42845; 5'-nucleotidase: MJQ72_13165.
  Deoxyuridine <=> Uracil. Deoxyuridine + Orthophosphate <=> Uracil + 2-Deoxy-D-ribose 1-phosphate (R02484, EC 2.4.2.3, 2.4.2.4, 2.4.2.1). Catalysed by uridine phosphorylase: MJQ72_03330; thymidine phosphorylase: MJQ72_37200; purine-nucleoside phosphorylase: MJQ72_37005.
  Mannitol <=> D-Mannitol 1-phosphate. Protein N(pi)-phospho-L-histidine + Mannitol <=> Protein histidine + D-Mannitol 1-phosphate (R02704, EC 2.7.1.197). Catalysed by mannitol PTS system EIIA component: MJQ72_20360; mannitol PTS system EIICBA or EIICB component: MJQ72_20350.
  beta-D-Fructose 6-phosphate <=> alpha-D-Glucose 6-phosphate. alpha-D-Glucose 6-phosphate <=> beta-D-Fructose 6-phosphate (R02740, EC 5.3.1.9). Catalysed by glucose-6-phosphate isomerase: MJQ72_02765.
  2-Deoxy-D-ribose 5-phosphate <=> D-Glyceraldehyde 3-phosphate. 2-Deoxy-D-ribose 5-phosphate <=> D-Glyceraldehyde 3-phosphate + Acetaldehyde (R01066, EC 4.1.2.4). Catalysed by deoxyribose-phosphate aldolase: deoC (MJQ72_37105).
  2-Deoxy-D-ribose 5-phosphate <=> Deoxyribose. 2-Deoxy-D-ribose 5-phosphate + ADP <=> Deoxyribose + ATP (R02750, EC 2.7.1.15). Catalysed by ribokinase: MJQ72_25775, MJQ72_42125.
  3-Oxoacyl-[acyl-carrier protein] <=> (3R)-3-Hydroxyacyl-[acyl-carrier protein]. (3R)-3-Hydroxyacyl-[acyl-carrier protein] + NADP+ <=> 3-Oxoacyl-[acyl-carrier protein] + NADPH + H+ (R02767, EC 1.1.1.100). Catalysed by 3-oxoacyl-[acyl-carrier protein] reductase: fabG, MJQ72_04295, MJQ72_07015, MJQ72_07335, MJQ72_09420, MJQ72_31180, MJQ72_34285, MJQ72_40225, MJQ72_40705, MJQ72_42065, MJQ72_42625.
  (3R)-3-Hydroxyacyl-[acyl-carrier protein] <=> trans-2,3-Dehydroacyl-[acyl-carrier protein]. (3R)-3-Hydroxyacyl-[acyl-carrier protein] <=> trans-2,3-Dehydroacyl-[acyl-carrier protein] + H2O (R10208, EC 4.2.1.59). Catalysed by 3-hydroxyacyl-[acyl-carrier-protein] dehydratase: MJQ72_16600, MJQ72_16605.
  UDP-N-acetylmuramoyl-L-alanine <=> UDP-N-acetylmuramoyl-L-alanyl-D-glutamate. ATP + UDP-N-acetylmuramoyl-L-alanine + D-Glutamate <=> ADP + Orthophosphate + UDP-N-acetylmuramoyl-L-alanyl-D-glutamate (R02783, EC 6.3.2.9). Catalysed by UDP-N-acetylmuramoylalanine--D-glutamate ligase: murD (MJQ72_05410).
  UDP-N-acetylmuramoyl-L-alanyl-gamma-D-glutamyl-L-lysine <=> UDPMurNAc(oyl-L-Ala-D-gamma-Glu-L-Lys-D-Ala-D-Ala). ATP + UDP-N-acetylmuramoyl-L-alanyl-gamma-D-glutamyl-L-lysine + D-Alanyl-D-alanine <=> ADP + Orthophosphate + UDPMurNAc(oyl-L-Ala-D-gamma-Glu-L-Lys-D-Ala-D-Ala) (R04573, EC 6.3.2.10). Catalysed by UDP-N-acetylmuramoyl-tripeptide--D-alanyl-D-alanine ligase: MJQ72_05420.
  UDPMurNAc(oyl-L-Ala-D-gamma-Glu-L-Lys-D-Ala-D-Ala) <=> MurAc(oyl-L-Ala-D-gamma-Glu-L-Lys-D-Ala-D-Ala)-diphospho-undecaprenol. UDPMurNAc(oyl-L-Ala-D-gamma-Glu-L-Lys-D-Ala-D-Ala) + di-trans,poly-cis-Undecaprenyl phosphate <=> UMP + MurAc(oyl-L-Ala-D-gamma-Glu-L-Lys-D-Ala-D-Ala)-diphospho-undecaprenol (R05629, EC 2.7.8.13). Catalysed by phospho-N-acetylmuramoyl-pentapeptide-transferase: mraY.
  MurAc(oyl-L-Ala-D-gamma-Glu-L-Lys-D-Ala-D-Ala)-diphospho-undecaprenol <=> Undecaprenyl-diphospho-N-acetylmuramoyl-(N-acetylglucosamine)-L-alanyl-gamma-D-glutamyl-L-lysyl-D-alanyl-D-alanine. MurAc(oyl-L-Ala-D-gamma-Glu-L-Lys-D-Ala-D-Ala)-diphospho-undecaprenol + UDP-N-acetyl-alpha-D-glucosamine <=> Undecaprenyl-diphospho-N-acetylmuramoyl-(N-acetylglucosamine)-L-alanyl-gamma-D-glutamyl-L-lysyl-D-alanyl-D-alanine + UDP (R05662, EC 2.4.1.227). Catalysed by UDP-N-acetylglucosamine--N-acetylmuramyl-(pentapeptide) pyrophosphoryl-undecaprenol N-acetylglucosamine transferase: murG.
  XTP <=> Xanthosine 5'-phosphate. XTP + H2O <=> Xanthosine 5'-phosphate + Diphosphate (R02720, EC 3.6.1.66). Catalysed by XTP/dITP diphosphohydrolase: rdgB.
  5-Hydroxyindoleacetaldehyde <=> Serotonin. Serotonin + H2O + Oxygen <=> 5-Hydroxyindoleacetaldehyde + Ammonia + Hydrogen peroxide (R02908, EC 1.4.3.4). Catalysed by monoamine oxidase: MJQ72_00155.
  Pantetheine <=> Pantetheine 4'-phosphate. ATP + Pantetheine <=> ADP + Pantetheine 4'-phosphate (R02971, EC 2.7.1.33). Catalysed by type I pantothenate kinase: coaA; type III pantothenate kinase: MJQ72_11970.
  UDP-N-acetylmuramoyl-L-alanine <=> UDP-N-acetylmuramate. ATP + UDP-N-acetylmuramate + L-Alanine <=> ADP + Orthophosphate + UDP-N-acetylmuramoyl-L-alanine (R03193, EC 6.3.2.8). Catalysed by UDP-N-acetylmuramate--alanine ligase: murC (MJQ72_05395).
  O-Acetyl-L-homoserine <=> L-Cystathionine. O-Acetyl-L-homoserine + L-Cysteine <=> L-Cystathionine + Acetate (R03217, EC 2.5.1.48). Catalysed by cystathionine gamma-synthase: MJQ72_15000.
  4-Trimethylammoniobutanal <=> 4-Trimethylammoniobutanoate. 4-Trimethylammoniobutanal + NAD+ + H2O <=> 4-Trimethylammoniobutanoate + NADH + H+ (R03283, EC 1.2.1.3). Catalysed by aldehyde dehydrogenase (NAD+): MJQ72_07440, MJQ72_10450, MJQ72_37110.
  3-Hydroxyphenylacetate <=> 3,4-Dihydroxyphenylacetate. 3-Hydroxyphenylacetate + Oxygen + NADH + H+ <=> 3,4-Dihydroxyphenylacetate + NAD+ + H2O (R03299, EC 1.14.14.9). Catalysed by 4-hydroxyphenylacetate 3-monooxygenase: MJQ72_02235, hpaB; flavin reductase (NADH): MJQ72_07045.
  2-Carboxy-2,5-dihydro-5-oxofuran-2-acetate <=> 3-Carboxy-cis,cis-muconate (R03307, EC 5.5.1.2). Catalysed by 3-carboxy-cis,cis-muconate cycloisomerase: MJQ72_26835, pcaB (MJQ72_40020).
  3-Carboxy-cis,cis-muconate <=> 3,4-Dihydroxybenzoate. 3,4-Dihydroxybenzoate + Oxygen <=> 3-Carboxy-cis,cis-muconate (R01631, EC 1.13.11.3). Catalysed by protocatechuate 3,4-dioxygenase, alpha subunit: pcaG (MJQ72_29435); protocatechuate 3,4-dioxygenase, beta subunit: pcaH (MJQ72_29440).
  2-Carboxy-2,5-dihydro-5-oxofuran-2-acetate <=> 2-Oxo-2,3-dihydrofuran-5-acetate. 2-Carboxy-2,5-dihydro-5-oxofuran-2-acetate <=> 2-Oxo-2,3-dihydrofuran-5-acetate + CO2 (R03470, EC 4.1.1.44). Catalysed by 4-carboxymuconolactone decarboxylase: pcaC (MJQ72_29425).
  Carbamate <=> Carbamoyl phosphate. ATP + Carbamate <=> ADP + Carbamoyl phosphate (R01395, EC 6.3.5.5). Catalysed by carbamoyl-phosphate synthase small subunit: carA.
  D-Allose 6-phosphate <=> D-Allulose 6-phosphate (R09030, EC 5.3.1.6). Catalysed by ribose 5-phosphate isomerase B: MJQ72_12205, MJQ72_17520, MJQ72_31430.
  L-Selenocysteine <=> L-Alanine + Hydrogen selenide. L-Selenocysteine + Reduced acceptor <=> Hydrogen selenide + L-Alanine + Acceptor (R03599, EC 4.4.1.16). Catalysed by cysteine desulfurase / selenocysteine lyase: MJQ72_02660, MJQ72_28225.
  2-Dehydro-3-deoxy-L-fuconate <=> L-Fuconate. L-Fuconate <=> 2-Dehydro-3-deoxy-L-fuconate + H2O (R03688, EC 4.2.1.68). Catalysed by L-fuconate dehydratase: MJQ72_29565.
  Aminoacetone <=> Methylglyoxal. Aminoacetone + H2O + Oxygen <=> Methylglyoxal + Ammonia + Hydrogen peroxide (R02529, EC 1.4.3.21, 1.4.3.4). Catalysed by monoamine oxidase: MJQ72_00155; primary-amine oxidase: MJQ72_10360.
  Phylloquinone <=> Phylloquinol. Phylloquinone + NADH + H+ <=> Phylloquinol + NAD+ (R03816, EC 1.6.5.2). Catalysed by NAD(P)H dehydrogenase (quinone): MJQ72_36805; NAD(P)H dehydrogenase (quinone): wrbA; NAD(P)H dehydrogenase (quinone): MJQ72_21770.
  Glutaminyl-tRNA <=> L-Glutamyl-tRNA(Gln). Glutaminyl-tRNA + L-Glutamate + Orthophosphate + ADP <=> L-Glutamyl-tRNA(Gln) + L-Glutamine + ATP + H2O (R03905, EC 6.3.5.7). Catalysed by aspartyl-tRNA(Asn)/glutamyl-tRNA(Gln) amidotransferase subunit A: MJQ72_16130, gatA (MJQ72_18270), MJQ72_41495; aspartyl-tRNA(Asn)/glutamyl-tRNA(Gln) amidotransferase subunit B: gatB (MJQ72_18275); aspartyl-tRNA(Asn)/glutamyl-tRNA(Gln) amidotransferase subunit C: gatC (MJQ72_18265).
  2-Hydroxyglutarate <=> 2-Hydroxyglutaryl-CoA. Acetyl-CoA + 2-Hydroxyglutarate <=> Acetate + 2-Hydroxyglutaryl-CoA (R04000, EC 2.8.3.12). Catalysed by glutaconate CoA-transferase, subunit A: MJQ72_21970, MJQ72_29455; glutaconate CoA-transferase, subunit B: MJQ72_21965, MJQ72_29450.
  3-Hydroxyisovaleryl-CoA <=> 3-Methylcrotonyl-CoA. 3-Hydroxyisovaleryl-CoA <=> 3-Methylcrotonyl-CoA + H2O (R04137, EC 4.2.1.17). Catalysed by enoyl-CoA hydratase: MJQ72_17900, MJQ72_38860; 3-hydroxyacyl-CoA dehydrogenase / enoyl-CoA hydratase / 3-hydroxybutyryl-CoA epimerase: MJQ72_16005.
  Globoside <=> alpha-D-Galactosyl-(1->4)-beta-D-galactosyl-(1->4)-beta-D-glucosyl-(1<->1)-ceramide. alpha-D-Galactosyl-(1->4)-beta-D-galactosyl-(1->4)-beta-D-glucosyl-(1<->1)-ceramide + N-Acetyl-D-galactosamine <=> Globoside + H2O (R04184, EC 3.2.1.52). Catalysed by hexosaminidase: MJQ72_14415, MJQ72_23855, MJQ72_30930.
  alpha-D-Galactosyl-(1->4)-beta-D-galactosyl-(1->4)-beta-D-glucosyl-(1<->1)-ceramide <=> Lactosylceramide. alpha-D-Galactosyl-(1->4)-beta-D-galactosyl-(1->4)-beta-D-glucosyl-(1<->1)-ceramide + H2O <=> D-Galactose + Lactosylceramide (R03618, EC 3.2.1.22). Catalysed by alpha-galactosidase: MJQ72_01090, MJQ72_09975, MJQ72_16225.
  (2S,3S)-3-Hydroxy-2-methylbutanoyl-CoA <=> 2-Methylacetoacetyl-CoA. (2S,3S)-3-Hydroxy-2-methylbutanoyl-CoA + NAD+ <=> 2-Methylacetoacetyl-CoA + NADH + H+ (R04203, EC 1.1.1.35). Catalysed by 3-hydroxyacyl-CoA dehydrogenase / enoyl-CoA hydratase / 3-hydroxybutyryl-CoA epimerase: MJQ72_16005.
  (2S,3S)-3-Hydroxy-2-methylbutanoyl-CoA <=> 2-Methylbut-2-enoyl-CoA. (2S,3S)-3-Hydroxy-2-methylbutanoyl-CoA <=> 2-Methylbut-2-enoyl-CoA + H2O (R04204, EC 4.2.1.17). Catalysed by enoyl-CoA hydratase: MJQ72_17900, MJQ72_38860; 3-hydroxyacyl-CoA dehydrogenase / enoyl-CoA hydratase / 3-hydroxybutyryl-CoA epimerase: MJQ72_16005.
  2-Methylbut-2-enoyl-CoA <=> (S)-2-Methylbutanoyl-CoA. (S)-2-Methylbutanoyl-CoA + Acceptor <=> 2-Methylbut-2-enoyl-CoA + Reduced acceptor (R03172, EC 1.3.8.1, 1.3.8.5, 1.3.8.7). Catalysed by butyryl-CoA dehydrogenase: MJQ72_14855; acyl-CoA dehydrogenase: MJQ72_02290, MJQ72_02415, MJQ72_13780, MJQ72_32855; short-chain 2-methylacyl-CoA dehydrogenase: MJQ72_15955.
  O-1-Alk-1-enyl-2-acyl-sn-glycero-3-phosphoethanolamine <=> 1-Alkenyl-2-acylglycerol. O-1-Alk-1-enyl-2-acyl-sn-glycero-3-phosphoethanolamine + H2O <=> 1-Alkenyl-2-acylglycerol + Ethanolamine phosphate (R07381, EC 3.1.4.3). Catalysed by phospholipase C: MJQ72_03285, MJQ72_34170.
  N-Acetyl-D-galactosaminyl-(N-acetylneuraminyl)-D-galactosyl-D-glucosylceramide <=> GM3. N-Acetyl-D-galactosaminyl-(N-acetylneuraminyl)-D-galactosyl-D-glucosylceramide + H2O <=> GM3 + N-Acetyl-D-galactosamine (R04586, EC 3.2.1.52). Catalysed by hexosaminidase: MJQ72_14415, MJQ72_23855, MJQ72_30930.
  GM3 <=> Lactosylceramide. Lactosylceramide + N-Acetylneuraminate <=> GM3 + H2O (R03491, EC 3.2.1.18). Catalysed by sialidase-1: MJQ72_01960.
  Phenylpropanoate <=> cis-3-(Carboxy-ethyl)-3,5-cyclo-hexadiene-1,2-diol. Phenylpropanoate + Oxygen + NADH + H+ <=> cis-3-(Carboxy-ethyl)-3,5-cyclo-hexadiene-1,2-diol + NAD+ (R06782, EC 1.14.12.19). Catalysed by 3-phenylpropionate/trans-cinnamate dioxygenase ferredoxin reductase component: MJQ72_00770, MJQ72_20525, MJQ72_29580; 3-phenylpropionate/trans-cinnamate dioxygenase ferredoxin component: MJQ72_15595.
  5-Hydroxyindoleacetaldehyde <=> 5-Hydroxyindoleacetate. 5-Hydroxyindoleacetaldehyde + NAD+ + H2O <=> 5-Hydroxyindoleacetate + H+ + NADH (R04903, EC 1.2.1.3). Catalysed by aldehyde dehydrogenase (NAD+): MJQ72_07440, MJQ72_10450, MJQ72_37110.
  5-Hydroxykynurenamine <=> 4,6-Dihydroxyquinoline. 5-Hydroxykynurenamine + H2O + Oxygen <=> 4,6-Dihydroxyquinoline + Ammonia + Hydrogen peroxide + H2O (R04908, EC 1.4.3.4). Catalysed by monoamine oxidase: MJQ72_00155.
  5-Hydroxykynurenamine <=> 5-Hydroxykynurenine. 5-Hydroxykynurenamine + CO2 <=> 5-Hydroxykynurenine (R04909, EC 4.1.1.28). Catalysed by aromatic-L-amino-acid/L-tryptophan decarboxylase: MJQ72_25295.
  L-Selenocysteine <=> L-Selenocystathionine. O-Phosphorylhomoserine + L-Selenocysteine <=> L-Selenocystathionine + Orthophosphate (R04944, EC 2.5.1.48). Catalysed by cystathionine gamma-synthase: MJQ72_15000.
  Selenohomocysteine <=> L-Selenomethionine. Selenohomocysteine + 5-Methyltetrahydropteroyltri-L-glutamate <=> L-Selenomethionine + Tetrahydropteroyltri-L-glutamate (R09365, EC 2.1.1.13, 2.1.1.14). Catalysed by 5-methyltetrahydrofolate--homocysteine methyltransferase: metH; 5-methyltetrahydropteroyltriglutamate--homocysteine methyltransferase: metE.
  L-Selenomethionine <=> Methaneselenol. L-Selenomethionine + H2O <=> Methaneselenol + Ammonia + 2-Oxobutanoate (R04770, EC 4.4.1.11). Catalysed by methionine-gamma-lyase: MJQ72_17030.
  L-Selenomethionine <=> Selenomethionyl-tRNA(Met). ATP + L-Selenomethionine + tRNA(Met) <=> AMP + Diphosphate + Selenomethionyl-tRNA(Met) (R04773, EC 6.1.1.10). Catalysed by methionyl-tRNA synthetase: MJQ72_01515, metG (MJQ72_14485).
  L-Selenocysteine <=> L-Selenocystathionine. O-Succinyl-L-homoserine + L-Selenocysteine <=> L-Selenocystathionine + Succinate (R04946, EC 2.5.1.48). Catalysed by cystathionine gamma-synthase: MJQ72_15000.
  GA2 <=> Lactosylceramide. GA2 + H2O <=> Lactosylceramide + N-Acetyl-D-galactosamine (R03492, EC 3.2.1.52). Catalysed by hexosaminidase: MJQ72_14415, MJQ72_23855, MJQ72_30930.
  trans-3-Chloroacrylic acid <=> trans-3-Chloroallyl aldehyde. trans-3-Chloroallyl aldehyde + H2O <=> trans-3-Chloroacrylic acid + 2 H+ (R05237, EC 1.2.1.3). Catalysed by aldehyde dehydrogenase (NAD+): MJQ72_07440, MJQ72_10450, MJQ72_37110.
  trans-3-Chloroallyl aldehyde <=> trans-3-Chloro-2-propene-1-ol. trans-3-Chloro-2-propene-1-ol + NAD+ <=> trans-3-Chloroallyl aldehyde + NADH + H+ (R05233, EC 1.1.1.1). Catalysed by alcohol dehydrogenase, propanol-preferring: MJQ72_13825, MJQ72_21670.
  trans-3-Chloro-2-propene-1-ol <=> trans-1,3-Dichloropropene. trans-1,3-Dichloropropene + H2O <=> trans-3-Chloro-2-propene-1-ol + Hydrochloric acid (R05367, EC 3.8.1.5). Catalysed by haloalkane dehalogenase: MJQ72_20695, MJQ72_40845.
  cis-3-Chloroacrylic acid <=> cis-3-Chloroallyl aldehyde. cis-3-Chloroallyl aldehyde + H2O <=> cis-3-Chloroacrylic acid + 2 H+ (R05238, EC 1.2.1.3). Catalysed by aldehyde dehydrogenase (NAD+): MJQ72_07440, MJQ72_10450, MJQ72_37110.
  cis-3-Chloroallyl aldehyde <=> cis-3-Chloro-2-propene-1-ol. cis-3-Chloro-2-propene-1-ol + NAD+ <=> cis-3-Chloroallyl aldehyde + NADH + H+ (R05234, EC 1.1.1.1). Catalysed by alcohol dehydrogenase, propanol-preferring: MJQ72_13825, MJQ72_21670.
  cis-3-Chloro-2-propene-1-ol <=> cis-1,3-Dichloropropene. cis-1,3-Dichloropropene + H2O <=> cis-3-Chloro-2-propene-1-ol + Hydrochloric acid (R05368, EC 3.8.1.5). Catalysed by haloalkane dehalogenase: MJQ72_20695, MJQ72_40845.
  Chloroacetic acid <=> Chloroacetaldehyde. Chloroacetaldehyde + NAD+ + H2O <=> Chloroacetic acid + NADH + H+ (R05286, EC 1.2.1.3). Catalysed by aldehyde dehydrogenase (NAD+): MJQ72_07440, MJQ72_10450, MJQ72_37110.
  2-Chloroethanol <=> 1,2-Dichloroethane. 1,2-Dichloroethane + H2O <=> 2-Chloroethanol + Hydrochloric acid (R05284, EC 3.8.1.5). Catalysed by haloalkane dehalogenase: MJQ72_20695, MJQ72_40845.
  Chloroacetic acid <=> Glycolate. Chloroacetic acid + H2O <=> Glycolate + Hydrochloric acid (R05287, EC 3.8.1.2, 3.8.1.3). Catalysed by 2-haloacid dehalogenase: MJQ72_11095; haloacetate dehalogenase: MJQ72_23210.
  Adipate semialdehyde <=> Adipate. Adipate semialdehyde + NADP+ + H2O <=> Adipate + NADPH + H+ (R05099, EC 1.2.1.4). Catalysed by NADP-dependent aldehyde dehydrogenase: MJQ72_10155, MJQ72_23385.
  Adipyl-CoA <=> 5-Carboxy-2-pentenoyl-CoA. Adipyl-CoA + FAD <=> 5-Carboxy-2-pentenoyl-CoA + FADH2 (R06943, EC 1.3.99.-). Catalysed by acyl-CoA dehydrogenase: MJQ72_00065.
  Cobalt-precorrin 3 <=> Cobalt-precorrin 4. Cobalt-precorrin 3 + S-Adenosyl-L-methionine <=> Cobalt-precorrin 4 + S-Adenosyl-L-homocysteine (R05809, EC 2.1.1.131). Catalysed by precorrin-2 C20-methyltransferase / precorrin-3B C17-methyltransferase: MJQ72_32680.
  L-Allothreonine <=> Glycine. L-Allothreonine <=> Glycine + Acetaldehyde (R06171, EC 4.1.2.48). Catalysed by threonine aldolase: MJQ72_43410.
  (R,R)-Tartaric acid <=> 2-Hydroxy-3-oxosuccinate. (R,R)-Tartaric acid + NAD+ <=> 2-Hydroxy-3-oxosuccinate + NADH + H+ (R06180, EC 1.1.1.93). Catalysed by tartrate dehydrogenase/decarboxylase / D-malate dehydrogenase: MJQ72_16100.
  (R)-Lipoate <=> Lipoyl-AMP. ATP + (R)-Lipoate <=> Diphosphate + Lipoyl-AMP (R07770, EC 6.3.1.20). Catalysed by lipoate---protein ligase: MJQ72_28375.
  4-Fluorocatechol <=> 3-Fluoro-cis,cis-muconate. 4-Fluorocatechol + Oxygen <=> 3-Fluoro-cis,cis-muconate (R08115, EC 1.13.11.1). Catalysed by catechol 1,2-dioxygenase: catA.
  FADH2 <=> FAD. FADH2 + NAD+ <=> FAD + NADH + H+ (R09748, EC 1.5.1.36). Catalysed by flavin reductase (NADH): MJQ72_07045.
  Reduced riboflavin <=> Riboflavin. Reduced riboflavin + NAD+ <=> Riboflavin + NADH + H+ (R09750, EC 1.5.1.36). Catalysed by flavin reductase (NADH): MJQ72_07045.
  1D-chiro-Inositol <=> 1-Keto-D-chiro-inositol. 1D-chiro-Inositol + NAD+ <=> 1-Keto-D-chiro-inositol + NADH + H+ (R09951, EC 1.1.1.369). Catalysed by myo-inositol 2-dehydrogenase / D-chiro-inositol 1-dehydrogenase: MJQ72_29280.
  Linamarin <=> Acetone cyanohydrin. Linamarin + H2O <=> Acetone cyanohydrin + beta-D-Glucose (R10040, EC 3.2.1.21). Catalysed by beta-glucosidase: MJQ72_00335, MJQ72_00340, MJQ72_22600, MJQ72_36860; beta-glucosidase: MJQ72_06485, MJQ72_06890, MJQ72_08980, MJQ72_13890, MJQ72_24740, MJQ72_41420.
  Propan-2-ol <=> Acetone. Propan-2-ol + NAD+ <=> Acetone + NADH + H+ (R10703, EC 1.1.1.-). Catalysed by NAD+-dependent secondary alcohol dehydrogenase Adh1: MJQ72_07610.
  L-Allothreonine <=> L-2-Amino-3-oxobutanoic acid. L-Allothreonine + NADP+ <=> L-2-Amino-3-oxobutanoic acid + NADPH + H+ (R10851, EC 1.1.1.381). Catalysed by 3-hydroxy acid dehydrogenase / malonic semialdehyde reductase: MJQ72_31975.
  (S)-2-Aminobutanoate <=> 2-Oxobutanoate. (S)-2-Aminobutanoate + 2-Oxoglutarate <=> 2-Oxobutanoate + L-Glutamate (R10991, EC 2.6.1.42). Catalysed by branched-chain amino acid aminotransferase: MJQ72_28020.
  (S)-2-Aminobutanoate <=> gamma-L-Glutamyl-L-2-aminobutyrate. ATP + L-Glutamate + (S)-2-Aminobutanoate <=> ADP + Orthophosphate + gamma-L-Glutamyl-L-2-aminobutyrate (R10993, EC 6.3.2.2). Catalysed by glutamate---cysteine ligase: MJQ72_09565.
  (R)-Lipoate <=> Enzyme N6-(lipoyl)lysine. ATP + (R)-Lipoate + [Lipoyl-carrier protein]-L-lysine <=> Protein N6-(lipoyl)lysine + AMP + Diphosphate (R11143, EC 6.3.1.20). Catalysed by lipoate---protein ligase: MJQ72_28375.
  (R)-Lipoate <=> Lipoylprotein. ATP + (R)-Lipoate + Glycine cleavage system H <=> Lipoylprotein + AMP + Diphosphate (R12433, EC 6.3.1.20). Catalysed by lipoate---protein ligase: MJQ72_28375.
  Dihydrolipoate <=> Dihydrolipoyl-AMP. ATP + Dihydrolipoate <=> Dihydrolipoyl-AMP + Diphosphate (R12434). Catalysed by lipoate---protein ligase: MJQ72_28375.
  Bilirubin <=> Biliverdin. Bilirubin + Oxidised coenzyme F420-(gamma-Glu)n <=> Biliverdin + Reduced coenzyme F420-(gamma-Glu)n (R12481, EC 1.3.98.-). Catalysed by F420H(2)-dependent biliverdin reductase: MJQ72_33065.
  Daidzin <=> Daidzein. Daidzin + H2O <=> Daidzein + beta-D-Glucose (R13051, EC 3.2.1.21). Catalysed by beta-glucosidase: MJQ72_00335, MJQ72_00340, MJQ72_22600, MJQ72_36860; beta-glucosidase: MJQ72_06485, MJQ72_06890, MJQ72_08980, MJQ72_13890, MJQ72_24740, MJQ72_41420.
  2-Aminoethylphosphonate <=> Phosphonoacetaldehyde. 2-Aminoethylphosphonate + Oxygen + H2O <=> Phosphonoacetaldehyde + Ammonia + Hydrogen peroxide (R13389, EC 1.5.3.27). Catalysed by 2-(methylaminoethyl)phosphonate oxidase: MJQ72_04085.
  Acyl-[acyl-carrier protein] + Malonyl-[acyl-carrier protein] <=> 3-Oxoacyl-[acyl-carrier protein] + CO2 + Acyl-carrier protein (R02768, EC 2.3.1.179). Catalysed by 3-oxoacyl-[acyl-carrier-protein] synthase II: MJQ72_16615, MJQ72_16630, MJQ72_28320, MJQ72_34830.
  1,3,4,6-Tetrachloro-1,4-cyclohexadiene + H2O <=> 2,4,5-Trichloro-2,5-cyclohexadiene-1-ol + Hydrochloric acid (R05369, EC 3.8.1.5). Catalysed by haloalkane dehalogenase: MJQ72_20695, MJQ72_40845.
  2,4,5-Trichloro-2,5-cyclohexadiene-1-ol + H2O <=> 2,5-Dichloro-2,5-cyclohexadiene-1,4-diol + Hydrochloric acid (R05370, EC 3.8.1.5). Catalysed by haloalkane dehalogenase: MJQ72_20695, MJQ72_40845.

[Other genes on the map]
  MJQ72_02705: acyl-CoA desaturase [K00507; EC 1.14.19.1]
  MJQ72_14590: acyl-CoA desaturase [K00507; EC 1.14.19.1]
  MJQ72_17965: acyl-CoA desaturase [K00507; EC 1.14.19.1]
  MJQ72_31410: nuclear transport factor 2 family protein [K01822; EC 5.3.3.1]
  atpB (MJQ72_16820): (GenBank) F0F1 ATP synthase subunit A [K02108]
  MJQ72_16830: F0F1 ATP synthase subunit B [K02109]
  MJQ72_16825: ATP F0F1 synthase subunit C [K02110]
  atpA (MJQ72_16840): (GenBank) F0F1 ATP synthase subunit alpha [K02111; EC 7.1.2.2, 7.2.2.1]
  atpD (MJQ72_16850): (GenBank) F0F1 ATP synthase subunit beta [K02112; EC 7.1.2.2, 7.2.2.1]
  MJQ72_16835: F0F1 ATP synthase subunit delta [K02113]
  MJQ72_16855: F0F1 ATP synthase subunit epsilon [K02114]
  MJQ72_16845: F0F1 ATP synthase subunit gamma [K02115]
  ctaD (MJQ72_01890): (GenBank) cytochrome c oxidase subunit I [K02274; EC 7.1.1.9]
  ctaD (MJQ72_17095): (GenBank) cytochrome c oxidase subunit I [K02274; EC 7.1.1.9]
  MJQ72_27950: cytochrome c oxidase subunit II [K02275; EC 7.1.1.9]
  MJQ72_27905: heme-copper oxidase subunit III [K02276; EC 7.1.1.9]
  MJQ72_05430: penicillin-binding protein 2 [K03587; EC 3.4.16.4]
  MJQ72_01625: NAD(P)/FAD-dependent oxidoreductase [K03885; EC 1.6.5.9]
  MJQ72_14795: NAD(P)/FAD-dependent oxidoreductase [K03885; EC 1.6.5.9]
  MJQ72_18055: FAD-dependent oxidoreductase [K03885; EC 1.6.5.9]
  MJQ72_27900: c-type cytochrome [K03889; EC 7.1.1.8]
  MJQ72_27895: ubiquinol-cytochrome c reductase iron-sulfur subunit [K03890; EC 7.1.1.8]
  MJQ72_27890: ubiquinol-cytochrome c reductase cytochrome b subunit [K03891; EC 7.1.1.8]
  MJQ72_41610: penicillin-binding protein 2 [K05364]
  MJQ72_37275: D-alanyl-D-alanine carboxypeptidase [K07258; EC 3.4.16.4]
  dacB (MJQ72_11865): (GenBank) D-alanyl-D-alanine carboxypeptidase/D-alanyl-D-alanine-endopeptidase [K07259; EC 3.4.16.4, 3.4.21.-]
  MJQ72_03680: D-alanyl-D-alanine carboxypeptidase family protein [K07260; EC 3.4.17.14]
  MJQ72_10630: M15 family metallopeptidase [K07260; EC 3.4.17.14]
  MJQ72_01525: SidA/IucD/PvdA family monooxygenase [K10531; EC 1.14.13.195, 1.14.13.196]
  MJQ72_09955: lysine N(6)-hydroxylase/L-ornithine N(5)-oxygenase family protein [K10531; EC 1.14.13.195, 1.14.13.196]
  MJQ72_22425: acyltransferase domain-containing protein [K12437]
  MJQ72_42390: hypothetical protein [K13687; EC 2.4.2.-]
  MJQ72_18600: TauD/TfdA family dioxygenase [K20157; EC 1.14.11.40]
  MJQ72_31730: DUF1702 family protein [K21160]
  MJQ72_31870: DUF1702 family protein [K21161]
  MJQ72_31865: CRTAC1 family protein [K21162]
  MJQ72_31860: enediyne biosynthesis protein [K21163]
  MJQ72_31855: cytochrome P450 [K21164]
  MJQ72_31850: DUF5987 family protein [K21165]
  MJQ72_31845: GMC family oxidoreductase [K21166]
  MJQ72_14865: TIGR03084 family metal-binding protein [K21167]
  MJQ72_22680: alkaline phosphatase family protein [K21302; EC 3.1.3.64]
  MJQ72_28405: acyl-CoA desaturase [K22769; EC 1.14.19.-]
  MJQ72_28400: FAD-binding oxidoreductase [K22770]
  MJQ72_27945: cytochrome c oxidase subunit 4 [K27109; EC 7.1.1.9]

Name of this pathway: Metabolic pathways - Amycolatopsis sp. EV170708-02-1
KEGG pathway amye01100

[Modules complete in this genome]
  Valine/isoleucine biosynthesis, pyruvate => valine / 2-oxobutanoate => isoleucine (M00019)
  Serine biosynthesis, glycerate-3P => serine (M00020)
  GABA (gamma-Aminobutyrate) shunt (M00027)
  C10-C20 isoprenoid biosynthesis, bacteria (M00364)
  C10-C20 isoprenoid biosynthesis, archaea (M00365)
  Histidine biosynthesis, PRPP => histidine (M00026)
  Ornithine biosynthesis, glutamate => ornithine (M00028)
  Adenine ribonucleotide biosynthesis, IMP => ADP,ATP (M00049)
  Pyrimidine ribonucleotide biosynthesis, UMP => UDP/UTP,CDP/CTP (M00052)
  Polyamine biosynthesis, arginine => ornithine => putrescine (M00134)
  Ectoine biosynthesis, aspartate => ectoine (M00033)
  Deoxyribonucleotide biosynthesis, ADP/GDP/CDP/UDP => dATP/dGTP/dCTP/dUTP (M00053)
  beta-Oxidation, acyl-CoA synthesis (M00086)
  GABA biosynthesis, eukaryotes, putrescine => GABA (M00135)
  NADH:quinone oxidoreductase, prokaryotes (M00144)
  Succinate dehydrogenase, prokaryotes (M00149)
  Citrate cycle, first carbon oxidation, oxaloacetate => 2-oxoglutarate (M00010)
  Citrate cycle, second carbon oxidation, 2-oxoglutarate => oxaloacetate (M00011)
  Glyoxylate cycle (M00012)
  Glycolysis, core module involving three-carbon compounds (M00002)
  Gluconeogenesis, oxaloacetate => fructose-6P (M00003)
  Pentose phosphate pathway (Pentose phosphate cycle) (M00004)
  PRPP biosynthesis, ribose-5P => PRPP (M00005)
  Pentose phosphate pathway, oxidative phase, glucose-6P => ribulose-5P (M00006)
  Glycolysis (Embden-Meyerhof pathway), glucose => pyruvate (M00001)
  NAD biosynthesis, aspartate => quinolinate => NAD (M00115)
  Pantothenate biosynthesis, valine/L-aspartate => pantothenate (M00119)
  Pentose phosphate pathway, non-oxidative phase, fructose-6P => ribose-5P (M00007)
  Entner-Doudoroff pathway, glucose-6P => glyceraldehyde-3P + pyruvate (M00008)
  Citrate cycle (TCA cycle, Krebs cycle) (M00009)
  Proline biosynthesis, glutamate => proline (M00015)
  Lysine biosynthesis, succinyl-DAP pathway, aspartate => lysine (M00016)
  Threonine biosynthesis, aspartate => homoserine => threonine (M00018)
  Coenzyme A biosynthesis, pantothenate => CoA (M00120)
  Cobalamin biosynthesis, cobyrinate a,c-diamide => cobalamin (M00122)
  Biotin biosynthesis, pimeloyl-ACP/CoA => biotin (M00123)
  C5 isoprenoid biosynthesis, non-mevalonate pathway (M00096)
  Propanoyl-CoA metabolism, propanoyl-CoA => succinyl-CoA (M00741)
  Assimilatory sulfate reduction, sulfate => H2S (M00176)
  Cytochrome bc1 complex respiratory unit (M00151)
  Cytochrome c oxidase, prokaryotes (M00155)
  Galactonate degradation, De Ley-Doudoroff pathway, galactonate => glycerate-3P (M00552)
  Betaine biosynthesis, choline => betaine (M00555)
  Glycine cleavage system (M00621)
  Galactose degradation, Leloir pathway, galactose => alpha-D-glucose-1P (M00632)
  UDP-Gal biosynthesis, Gal => UDP-Gal (M00554)
  Isoleucine biosynthesis, threonine => 2-oxobutanoate => isoleucine (M00570)
  F-type ATPase, prokaryotes and chloroplasts (M00157)
  Leucine biosynthesis, 2-oxoisovalerate => 2-oxoisocaproate (M00432)
  Pyruvate oxidation, pyruvate => acetyl-CoA (M00307)
  beta-Oxidation (M00087)
  Phosphatidylcholine (PC) biosynthesis, PE => PC (M00091)
  Phosphatidylethanolamine (PE) biosynthesis, PA => PS => PE (M00093)
  Arginine biosynthesis, ornithine => arginine (M00844)
  dTDP-L-Rha biosynthesis, Glc-1P => dTDP-L-Rha (M00793)
  Glycogen biosynthesis, glucose-1P => glycogen/starch (M00854)
  Lipoic acid biosynthesis, plants and bacteria, octanoyl-ACP => dihydrolipoyl-E2/H (M00881)
  Pyrimidine deoxyribonucleotide biosynthesis, UDP => dTTP (M00938)
  Proline degradation, proline => glutamate (M00970)
  Proline metabolism (M00972)
  Pyridoxal phosphate biosynthesis, R5P + glyceraldehyde-3P + glutamine => pyridoxal-P (M00916)
  Galactofuranan biosynthesis, decaprenyl phosphate + UDP-GlcNAc (+ dTDP-Rha/UDP-Galf) => GL-5 (M00888)
  UDP-Galf biosynthesis, UDP-Glc => UDP-Galf (M01004)
